Threonine and Lysine Metabolism in Achromobacter xylosoxidans
Subsystem of Achromobacter xylosoxidans GCA_001707475.1 (cristalzucsd/Achromobacter_xylosoxidans), a genome-scale metabolic model of Achromobacter xylosoxidans. It holds 19 reactions and 23 genes.
The model file names no subsystems; reactions are grouped by the subsystem or pathway that their identifiers have in BiGG, VMH, KEGG or MetaCyc, so a group may be only a fragment of its pathway.

1. Succinyl-diaminopimelate desuccinylase, EC 3.5.1.18
   N-Succinyl-LL-2,6-diaminoheptanedioate + H2O → LL-2,6-Diaminoheptanedioate + Succinate  (cytoplasm)
   Genes: G_OCZ94061__46__1
   Rhea 22611, 22608; KEGG R02734; MetaNetX MNXR104300

2. Diaminopimelate epimerase, EC 5.1.1.7
   LL-2,6-Diaminoheptanedioate ⇌ Meso-2,6-Diaminoheptanedioate  (cytoplasm)
   Genes: G_OCZ81150__46__1
   Rhea 15396, 15395; KEGG R02735; MetaNetX MNXR97143

3. Diaminopimelate decarboxylase, EC 4.1.1.20
   H+ + Meso-2,6-Diaminoheptanedioate → L-Lysine + CO2  (cytoplasm)
   Genes: G_ODA05790__46__1 or G_OCZ92365__46__1
   Rhea 15101, 15104; KEGG R00451; MetaNetX MNXR97141

4. Lysine decarboxylase, EC 4.1.1.18
   H+ + L-Lysine → 1,5-Diaminopentane + CO2  (cytoplasm)
   Genes: G_OCZ66793__46__1
   Rhea 22353, 22354; KEGG R00462; MetaNetX MNXR101256

5. Lysine 2,3-aminomutase, EC 5.4.3.2
   L-Lysine ⇌ (3S)-3,6-Diaminohexanoate  (cytoplasm)
   Genes: G_ODA08401__46__1
   Rhea 19177, 19180; KEGG R00461; MetaNetX MNXR101254

6. Aspartate kinase, EC 2.7.2.4
   L-Aspartate + ATP ⇌ ADP + 4-Phospho-L-aspartate  (cytoplasm)
   Genes: G_OCZ76552__46__1
   Rhea 23779, 23777; KEGG R00480; MetaNetX MNXR96085

7. Aspartate-semialdehyde dehydrogenase, EC 1.2.1.11
   L-Aspartate 4-semialdehyde + Phosphate + NADP+ ⇌ H+ + NADPH + 4-Phospho-L-aspartate  (cytoplasm)
   Genes: G_OCZ81838__46__1
   Rhea 24285, 24284; KEGG R02291; MetaNetX MNXR96039

8. Homoserine dehydrogenase (NADPH), EC 1.1.1.3
   L-Homoserine + NADP+ ⇌ H+ + L-Aspartate 4-semialdehyde + NADPH  (cytoplasm)
   Genes: G_OCZ99917__46__1 or G_OCZ92143__46__1
   Rhea 15761, 15764; KEGG R01775; MetaNetX MNXR100734

9. Dihydrodipicolinate synthase
   L-Aspartate 4-semialdehyde + Pyruvate → H+ + 2 H2O + 2,3-Dihydrodipicolinate  (cytoplasm)
   Genes: G_OCZ64968__46__1
   Rhea 14846, 14848; MetaNetX MNXR125801

10. Dihydrodipicolinate reductase (NADPH), EC 1.3.1.26
   H+ + NADPH + 2,3-Dihydrodipicolinate → NADP+ + 2,3,4,5-Tetrahydrodipicolinate  (cytoplasm)
   Genes: G_OCZ93524__46__1
   MetaNetX MNXR134418

11. Tetrahydrodipicolinate succinylase, EC 2.3.1.117
   H2O + 2,3,4,5-Tetrahydrodipicolinate + Succinyl-CoA → N-Succinyl-2-L-amino-6-oxoheptanedioate + CoA  (cytoplasm)
   Genes: G_ODA13912__46__1 or G_OCZ94060__46__1
   Rhea 17325, 17327; KEGG R04365; MetaNetX MNXR104806

12. Succinyldiaminopimelate transaminase, EC 2.6.1.17
   2-Oxoglutarate + N-Succinyl-LL-2,6-diaminoheptanedioate ⇌ L-Glutamate + N-Succinyl-2-L-amino-6-oxoheptanedioate  (cytoplasm)
   Genes: G_OCZ94059__46__1
   Rhea 11960, 11961; KEGG R04475; MetaNetX MNXR104301

13. L-allo-Threonine Aldolase
   L-Allo-threonine → Glycine + Acetaldehyde  (cytoplasm)
   Genes: G_OCZ68467__46__1 or G_OCZ69447__46__1

14. Homoserine kinase, EC 2.7.1.39
   L-Homoserine + ATP → H+ + ADP + O-Phospho-L-homoserine  (cytoplasm)
   Genes: G_OCZ91114__46__1
   Rhea 13985, 13987; KEGG R01771; MetaNetX MNXR100737

15. Threonine synthase, EC 4.2.3.1
   H2O + O-Phospho-L-homoserine → L-Threonine + Phosphate  (cytoplasm)
   Genes: G_OCZ99918__46__1
   Rhea 10842, 10841; KEGG R01466; MetaNetX MNXR104846

16. Threonine aldolase, EC 4.1.2.5, 4.1.2.48
   L-Threonine → Glycine + Acetaldehyde  (cytoplasm)
   Genes: G_OCZ92484__46__1 or G_ODA13908__46__1 or G_OCZ69447__46__1
   Rhea 19625, 19626; KEGG R00751; MetaNetX MNXR104833

17. L-allo-threonine dehydrogenase, EC 1.1.1.381
   NADP+ + L-Allo-threonine ⇌ H+ + L-2-Amino-3-oxobutanoate + NADPH  (cytoplasm)
   Genes: G_ODA13910__46__1
   Rhea 30057, 30058; KEGG R10851; MetaNetX MNXR96121

18. L-2-amino-3-oxobutanoate decarboxylation (spontaneous), EC 1.1.1.381
   H+ + L-2-Amino-3-oxobutanoate → Aminoacetone + CO2  (cytoplasm)
   Genes: none (spontaneous)
   Rhea 25654, 25655; KEGG R03758; MetaNetX MNXR95851

19. Aminopropanol dehydrogenase reversible, EC 2.3.1.37, 1.1.1.75
   H+ + Aminoacetone + NADH ⇌ NAD+ + 1-Aminopropan-2-ol  (cytoplasm)
   Genes: G_OCZ85341__46__1
   Rhea 16520, 16519; KEGG R03759; MetaNetX MNXR95894